dipicolinate biosynthesis in an organism or community that the file does not name
Subsystem of SRR22360822_bin.23 (ParkinsonLab/Chicken_microbiome), a genome-scale metabolic model of an organism or community that the file does not name. It holds 3 reactions and 4 genes.

1. ATP:L-aspartate 4-phosphotransferase (rxn00337_c0), EC 2.7.2.4
   ATP + L-Aspartate ⇌ ADP + 4-Phospho-L-aspartate  (cytosol)
   Genes: k141_138758_2521_1217
   KEGG R00480; MetaNetX MNXR96085

2. L-Aspartate-4-semialdehyde:NADP+ oxidoreductase (phosphorylating) (rxn01643_c0), EC 1.2.1.11
   Phosphate + NADP + L-Aspartate4-semialdehyde ⇌ H+ + NADPH + 4-Phospho-L-aspartate  (cytosol)
   Genes: k141_138758_1191_199
   KEGG R02291; MetaNetX MNXR96039

3. L-Aspartate-4-semialdehyde hydro-lyase (adding pyruvate and cyclizing) (rxn01644_c0), EC 4.3.3.7, 4.2.1.52
   Pyruvate + L-Aspartate4-semialdehyde → H2O + H+ + (2S,4S)-4-Hydroxy-2,3,4,5-tetrahydrodipicolinate  (cytosol)
   Genes: k141_182664_346_1215 or k141_39469_1822_977

Genes: k141_138758_2521_1217, k141_138758_1191_199, k141_182664_346_1215, k141_39469_1822_977